Sulfur relay system - Thermaerobacter sp. PB12/4term
KEGG pathway thep04122
Organism: Thermaerobacter sp. PB12/4term (Prokaryotes > Bacteria > Clostridia > Thermaerobacter)
Projected from a reference pathway through KEGG orthologs, so not all of it need apply to this organism.
Class: Genetic Information Processing > Folding, sorting and degradation

## Interactions and regulation (reference wiring, genes placed by orthology)
* DYI95_006120 [iscS]/DYI95_006360 [iscS] activates DYI95_010045 [TST].
* DYI95_003155 [moaD]/DYI95_010370 [moaX] binds DYI95_005490 [moeZR].
* DYI95_003155 [moaD]/DYI95_010370 [moaX] activates DYI95_010370 [moaX].
* DYI95_006120 [iscS]/DYI95_006360 [iscS] activates DYI95_005490 [moeZR].
* DYI95_006120 [iscS]/DYI95_006360 [iscS] activates thiI.

## Genes
* DYI95_006120: cysteine desulfurase [K04487; EC 2.8.1.7]
* DYI95_006360: cysteine desulfurase [K04487; EC 2.8.1.7]
* DYI95_010045: sulfurtransferase [K01011; EC 2.8.1.1, 2.8.1.2]
* mnmA (DYI95_006115): tRNA 2-thiouridine(34) synthase MnmA [K00566; EC 2.8.1.13]
* moaA (DYI95_007050): GTP 3',8-cyclase MoaA [K03639; EC 4.1.99.22]
* DYI95_003155: MoaD/ThiS family protein [K03636]
* DYI95_010370: molybdopterin converting factor [K21142; EC 2.8.1.12]
* DYI95_005490: MoaD family protein [K21147; EC 2.7.7.80, 2.7.7.-, 2.8.1.11, 2.8.1.-]
* moaC (DYI95_001215): cyclic pyranopterin monophosphate synthase MoaC [K03637; EC 4.6.1.17]
* thiI (DYI95_006365): tRNA 4-thiouridine(8) synthase ThiI [K03151; EC 2.8.1.4]
* DYI95_010315: thiamine biosynthesis protein ThiS [K03154]
* DYI95_005495: M67 family metallopeptidase [K21140; EC 3.13.1.6]
